bin80.mdl (vicru93/Community-scale-metabolic-modelling-in-AD): Fatty acid biosynthesis
Organism: an organism or community that the file does not name
4 reactions.
The model file names no subsystems; reactions are grouped by the subsystem or pathway that their identifiers have in BiGG, VMH, KEGG or MetaCyc, so a group may be only a fragment of its pathway.

1. biotin-carboxyl-carrier-protein:carbon-dioxide ligase (ADP-forming) (rxn06672_c0), EC 6.3.4.14
   H2CO3 + Holo-[carboxylase] + ATP -> Carboxybiotin-carboxyl-carrier protein + ADP + Phosphate + H+  (cytosol)

2. fatty-acyl-ACP synthase (n-C12:0ACP), mitochondrial (rxn09439_c0)
   Decanoyl-ACP + 2 NADPH + 2 H+ + Malonyl-acyl-carrierprotein- -> H2O + 2 NADP + CO2 + Dodecanoyl-ACP + ACP  (cytosol)

3. Malonyl-CoA:[acyl-carrier-protein] S-malonyltransferase (rxn05465_c0), EC 2.3.1.85, 2.3.1.39, 2.3.1.86
   H+ + Malonyl-CoA + ACP -> CoA + Malonyl-acyl-carrierprotein-  (cytosol)

4. fatty-acyl-ACP synthase (n-C10:0ACP), mitochondrial (rxn09442_c0)
   2 NADPH + 2 H+ + Octanoyl-ACP + Malonyl-acyl-carrierprotein- -> H2O + 2 NADP + CO2 + Decanoyl-ACP + ACP  (cytosol)